One subsystem of AGORA2 Streptococcus pneumoniae 2080913, a genome-scale metabolic model of Streptococcus pneumoniae 2080913, version 2.01: 9 reactions and 12 genes.

1. tRNA uracil 4-sulfurtransferase
   Adenylyl-[ThiS protein] + S-sulfanylcysteine-[IscS protein] + Nicotinamide adenine dinucleotide phosphate - reduced <=> AMP + HS-[IscS protein] + Nicotinamide adenine dinucleotide phosphate + Thiocarboxy-[ThiS protein]  (cytosol)
   Genes: 914145.3.853_15.peg

2. thiazole phosphate synthesis
   ATP + L-cysteine + 1-deoxy-D-xylulose 5-phosphate + L-tyrosine => 4-Hydroxy-benzyl alcohol + 4-Methyl-5-(2-phosphoethyl)-thiazole + L-alanine + AMP + Carbon dioxide + Water + proton + Diphosphate  (cytosol)
   Genes: unknown genes and AMCSP17_RS08320

3. thiamine-phosphate diphosphorylase, EC 2.5.1.3
   2-Methyl-4-amino-5-hydroxymethylpyrimidine diphosphate + 4-Methyl-5-(2-phosphoethyl)-thiazole + proton => Diphosphate + Thiamin monophosphate  (cytosol)
   Genes: AMCSP17_RS06550 or AMCSP17_RS06585

4. Thiamine-phosphate diphosphorylase
   2-Methyl-4-amino-5-hydroxymethylpyrimidine diphosphate + 4-Methyl-5-[2-(phosphonooxy)ethyl]-1,3-thiazole-2-carboxylate + 2 proton <=> Carbon dioxide + Diphosphate + Thiamin monophosphate  (cytosol)
   Genes: 914145.3.695_5.peg or 914145.3.702_5.peg

5. Thiamin Pyrophosphokinase (Ec 2.7.6.2)
   ATP + Thiamin => AMP + proton + Thiamine diphosphate  (cytosol)
   Genes: AMCSP17_RS12180

6. thiaminase, EC 3.5.99.2
   Water + Thiamin => 4-Amino-5-hydroxymethyl-2-methylpyrimidine + 4-Methyl-5-(2-hydroxyethyl)-thiazole + proton  (cytosol)
   Genes: AMCSP17_RS06570

7. hydroxymethylpyrimidine kinase (ATP), EC 2.7.1.49
   4-Amino-5-hydroxymethyl-2-methylpyrimidine + ATP => 4-Amino-2-methyl-5-phosphomethylpyrimidine + ADP + proton  (cytosol)
   Genes: AMCSP17_RS06590

8. phosphomethylpyrimidine kinase, EC 2.7.4.7
   4-Amino-2-methyl-5-phosphomethylpyrimidine + ATP => 2-Methyl-4-amino-5-hydroxymethylpyrimidine diphosphate + ADP  (cytosol)
   Genes: 914145.3.703_18.peg

9. hydroxyethylthiazole kinase, EC 2.7.1.50
   4-Methyl-5-(2-hydroxyethyl)-thiazole + ATP => 4-Methyl-5-(2-phosphoethyl)-thiazole + ADP + proton  (cytosol)
   Genes: AMCSP17_RS06545 or AMCSP17_RS06580

Genes: AMCSP17_RS06545, AMCSP17_RS06580, AMCSP17_RS06590, 914145.3.703_18.peg, 914145.3.853_15.peg, AMCSP17_RS08320, AMCSP17_RS12180, AMCSP17_RS06570, AMCSP17_RS06550, AMCSP17_RS06585, 914145.3.695_5.peg, 914145.3.702_5.peg

Subsystem: Thiamine metabolism